# Biotin metabolism - Streptomyces sp. HU2014
KEGG pathway sthu00780
Organism: Streptomyces sp. HU2014 (Prokaryotes > Bacteria > Actinomycetota > Streptomyces)
Genes are placed on KEGG's reference pathway by orthology. The organism may not use every step.
Only part of this genome's gene assignments is listed here.
Class: Metabolism > Metabolism of cofactors and vitamins

Biotin (vitamin H or vitamin B7) is the essential cofactor of biotin-dependent carboxylases, such as pyruvate carboxylase and acetyl-CoA carboxylase. Mammals cannot synthesize biotin, while in bacteria, fungi, and plants it is synthesized from pimelate thioester through different pathways. In E. coli and many organisms, pimelate thioester is derived from malonyl-ACP. The pathway starts with the methylation to malonyl-ACP methyl ester, followed by the fatty acid chain elongation cycle to form pimeloyl-ACP methyl ester, which is then demethylated to form pimeloyl-ACP. Pimeloyl-ACP is converted to biotin through the final four steps in the biotin bicyclic ring assembly, which are conserved among biotin-producing organisms. In B. subtilis, biotin is derived from pimeloyl-ACP formed by oxidative cleavage of long-chain acyl-ACPs. Some bacteria synthesize biotin from pimeloyl-CoA derived from pimelate. Biotin is covalently attached to biotin-dependent carboxylase by biotin protein ligase, also known as holocarboxylase synthase in mammals, to form an active holocarboxylase. After degradation of the biotinylated carboxylase into biocytin, it is further degraded by biotinidase to release free biotin, which is recycled in holocarboxylase synthesis. Biotin is catabolized by beta-oxidation of the valeric acid side chain or oxidation of sulfur in the heterocyclic ring.

## Reactions
3-Ketoglutaryl-[acp] methyl ester => 3-Hydroxyglutaryl-[acp] methyl ester. 3-Ketoglutaryl-[acp] methyl ester + NADPH + H+ <=> 3-Hydroxyglutaryl-[acp] methyl ester + NADP+ (R10116, EC 1.1.1.100). Catalysed by 3-oxoacyl-[acyl-carrier protein] reductase: fabG (M1P56_11845).
3-Ketopimeloyl-[acp] methyl ester => 3-Hydroxypimeloyl-[acp] methyl ester. 3-Ketopimeloyl-[acp] methyl ester + NADPH + H+ <=> 3-Hydroxypimeloyl-[acp] methyl ester + NADP+ (R10120, EC 1.1.1.100). Catalysed by 3-oxoacyl-[acyl-carrier protein] reductase: fabG.
7,8-Diaminononanoate => Dethiobiotin. ATP + 7,8-Diaminononanoate + CO2 <=> ADP + Orthophosphate + Dethiobiotin (R03182, EC 6.3.3.3). Catalysed by dethiobiotin synthetase: bioD (M1P56_11210), bioD (M1P56_15080).
Dethiobiotin => Biotin. Dethiobiotin + Sulfur donor + 2 S-Adenosyl-L-methionine + 2 e- + 2 H+ <=> Biotin + 2 L-Methionine + 2 5'-Deoxyadenosine (R01078, EC 2.8.1.6). Catalysed by biotin synthase: bioB (M1P56_11220), bioB (M1P56_15085).
8-Amino-7-(carboxyamino)nonanoate => Dethiobiotin. 8-Amino-7-(carboxyamino)nonanoate + ATP <=> Dethiobiotin + ADP + Orthophosphate (R12934, EC 6.3.3.3). Catalysed by dethiobiotin synthetase: bioD.

## Modules complete in this genome
Biotin biosynthesis, pimeloyl-ACP/CoA => biotin (M00123)
